One subsystem of 1262907.0 (lanl/friendlyNets), a genome-scale metabolic model of Mycoplasma sp. CAG:877: 15 reactions and 1 gene.
The model file names no subsystems; reactions are grouped by the subsystem or pathway that their identifiers have in BiGG, VMH, KEGG or MetaCyc, so a group may be only a fragment of its pathway.

1. L-Glutamate:tRNA(Glu) ligase (AMP-forming), EC 6.1.1.17, 6.1.1.24
   tRNA-Glu + ATP + L-Glutamate -> L-Glutamyl-tRNA-Glu + PPi + AMP + H+  (cytosol)
   Genes: CCY79344.1 or CCY79344.1

2. 5-aminolevulinate hydro-lyase (adding 5-aminolevulinate and cyclizing; porphobilinogen-forming), EC 4.2.1.24
   2 5-Aminolevulinate -> 2 H2O + H+ + Porphobilinogen  (cytosol)

3. porphobilinogen:(4-[2-carboxyethyl]-3-[carboxymethyl]pyrrol-2-yl)methyltransferase (hydrolysing), EC 2.5.1.61, 4.3.1.8
   4 Porphobilinogen + H2O -> Hydroxymethylbilane + 4 NH3  (cytosol)

4. Hydroxymethylbilane hydro-lyase(cyclizing), EC 4.2.1.75
   Hydroxymethylbilane -> UroporphyrinogenIII + H2O  (cytosol)

5. S-Adenosyl-L-methionine:uroporphyrin-III C-methyltransferase, EC 2.1.1.107
   2 S-Adenosyl-L-methionine + UroporphyrinogenIII -> 2 S-Adenosyl-homocysteine + H+ + Precorrin 2  (cytosol)

6. S-Adenosyl-L-methionine:uroporphyrin-III C-methyltransferase, EC 1.3.1.76
   Precorrin 2 + NAD -> Sirohydrochlorin + NADH + 2 H+  (cytosol)

7. S-Adenosyl-L-methionine:uroporphyrin-III C-methyltransferase, EC 4.99.1.4
   Sirohydrochlorin + Fe2+ -> 2 H+ + Siroheme  (cytosol)

8. ATP:cobinamide Cobeta-adenosyltransferase, EC 2.5.1.17
   ATP + H+ + Cobinamide -> Triphosphate + Adenosyl cobinamide  (cytosol)

9. Adenosyl cobinamide kinase, EC 2.7.1.156
   Adenosyl cobinamide + ATP -> Adenosyl cobinamide phosphate + ADP + H+  (cytosol)

10. Adenosyl cobinamide phosphate guanyltransferase, EC 2.7.7.62
   GTP + Adenosyl cobinamide phosphate -> Adenosylcobinamide-GDP + PPi + H+  (cytosol)

11. Adenosylcobalamin 5'-phosphate synthase, EC 2.7.8.26
   alpha-Ribazole + Adenosylcobinamide-GDP -> H+ + GMP + Calomide  (cytosol)

12. Nicotinate-nucleotide:dimethylbenzimidazole phospho-D-ribosyltransferase, EC 2.4.2.21
   Nicotinate ribonucleotide + Dimethylbenzimidazole -> H+ + Niacin + alpha-Ribazole 5'-phosphate  (cytosol)

13. alpha-ribazole 5-phosphate phosphatase, EC 3.1.3.73
   alpha-Ribazole 5'-phosphate + H2O -> alpha-Ribazole + Phosphate  (cytosol)

14. 7(1)-hydroxychlorophyll-a:NADP+ oxidoreductase, EC 1.1.1.294
   7(1)-Hydroxychlorophyll a + NADP -> Chlorophyll b + NADPH + H+  (cytosol)

15. 7(1)-hydroxychlorophyll-a:NAD+ oxidoreductase, EC 1.1.1.294
   NAD + 7(1)-Hydroxychlorophyll a -> NADH + H+ + Chlorophyll b  (cytosol)

Subsystem: Porphyrin and chlorophyll metabolism